One subsystem of 1112856.4 (emmamglass/PATHGENN), a genome-scale metabolic model of Mycoplasmoides pneumoniae 309: 7 reactions and 6 genes.
The model file names no subsystems; reactions are grouped by the subsystem or pathway that their identifiers have in BiGG, VMH, KEGG or MetaCyc, so a group may be only a fragment of its pathway.
Identifiers like tphg:FUT81_06700 are KEGG genes, often of other species, which seem to stand in for this genome's matching genes.

1. 1-pyrroline-5-carboxylate reductase, EC 1.5.1.2
   L-Proline + NADP <-> 1-Pyrroline-5-carboxylate + NADPH + 2 H+  (cytosol)
   Genes: tphg:FUT81_06700

2. 1-pyrroline-5-carboxylate reductase, EC 1.5.1.2
   NAD + L-Proline <-> NADH + 2 H+ + 1-Pyrroline-5-carboxylate  (cytosol)
   Genes: tphg:FUT81_06700

3. HPROa, EC 1.5.1.2
   trans-4-Hydroxy-L-proline + NAD <-> 3-Hydroxy-L-1-pyrroline-5-carboxylate + NADH + 2 H+  (cytosol)
   Genes: tphg:FUT81_06700

4. L-hydroxyproline dehydrogenase (NADP), EC 1.5.1.2
   NADP + trans-4-Hydroxy-L-proline <-> NADPH + 2 H+ + 3-Hydroxy-L-1-pyrroline-5-carboxylate  (cytosol)
   Genes: tphg:FUT81_06700

5. 4-Guanidinobutanamide amidohydrolase, EC 3.5.1.4
   4-Guanidinobutanamide + H2O -> 4-Guanidinobutanoate + NH3  (cytosol)
   Genes: lagg:B0E33_10030

6. ARGININE-DEIMINASE-RXN, EC 3.5.3.6
   L-Arginine + H2O -> Citrulline + NH3  (cytosol)
   Genes: mpm:MPNA3040 or mpn:MPN560 or mfm:MfeM64YM_0523

7. Carbamoyl-phosphate:L-ornithine carbamoyltransferase, EC 2.1.3.3
   Ornithine + Carbamoylphosphate -> Phosphate + H+ + Citrulline  (cytosol)
   Genes: mpb:C985_01020

Genes: tphg:FUT81_06700, lagg:B0E33_10030, mpm:MPNA3040, mpn:MPN560, mfm:MfeM64YM_0523, mpb:C985_01020

Subsystem: Arginine and proline metabolism